AGORA2 Staphylococcus aureus M0001: Purine catabolism
Organism: Staphylococcus aureus M0001
10 reactions and 9 genes.

1. 5aizc decarboxylase, EC 4.1.1.21
   5-amino-1-(5-phospho-D-ribosyl)imidazole-4-carboxylate + H+ => 5-amino-1-(5-phospho-D-ribosyl)imidazole + CO2  (cytosol)
   Genes: (SWC_RS07010 and SWC_RS07005) or SWC_RS07010 or SWC_RS07005

2. adenosine hydrolase, EC 3.2.2.8
   Adenosine + H2O => Adenine + D-ribose  (cytosol)
   Genes: SWC_RS16060

3. Purine-Nucleoside Phosphorylase (Deoxyadenosine), EC 2.4.2.1
   2-deoxyadenosine + phosphate <=> 2-Deoxy-D-ribose 1-phosphate + Adenine  (cytosol)
   Genes: SWC_RS15535 or SWC_RS12100

4. Purine-Nucleoside Phosphorylase (Deoxyguanosine), EC 2.4.2.1, 2.4.2.4
   Deoxyguanosine + phosphate <=> 2-Deoxy-D-ribose 1-phosphate + Guanine  (cytosol)
   Genes: SWC_RS15535 or SWC_RS12100

5. Purine-Nucleoside Phosphorylase (Deoxyinosine), EC 2.4.2.1, 2.4.2.4
   Deoxyinosine + phosphate <=> 2-Deoxy-D-ribose 1-phosphate + Hypoxanthine  (cytosol)
   Genes: SWC_RS15535 or SWC_RS12100

6. Purine-Nucleoside Phosphorylase (Inosine), EC 2.4.2.1, 2.4.2.15
   Inosine + phosphate <=> Hypoxanthine + alpha-D-Ribose 1-phosphate  (cytosol)
   Genes: SWC_RS15535 or SWC_RS12100

7. Purine-Nucleoside Phosphorylase (Guanosine), EC 2.4.2.1, 2.4.2.15
   Guanosine + phosphate <=> Guanine + alpha-D-Ribose 1-phosphate  (cytosol)
   Genes: SWC_RS15535 or SWC_RS12100

8. 5-Nucleotidase (IMP), EC 3.1.3.5, 3.1.3.99
   H2O + IMP => Inosine + phosphate  (cytosol)
   Genes: SWC_RS15040

9. xanthine phosphoribosyltransferase, EC 2.4.2.22, 2.4.2.8
   5-Phospho-alpha-D-ribose 1-diphosphate + Xanthine => Diphosphate + Xanthosine 5-phosphate  (cytosol)
   Genes: 1157004.3.1019.peg

10. Xanthine phosphoribosyltransferase, reversible, EC 2.4.2.22, 2.4.2.8
   Diphosphate + Xanthosine 5-phosphate <=> 5-Phospho-alpha-D-ribose 1-diphosphate + Xanthine  (cytosol)
   Genes: SWC_RS17725 or SWC_RS16745

Genes: SWC_RS07010, SWC_RS07005, SWC_RS16060, SWC_RS15040, SWC_RS15535, SWC_RS12100, 1157004.3.1019.peg, SWC_RS17725, SWC_RS16745